Glycerophospholipid metabolism in Anaerovorax odorimutans DSM 5092
Subsystem of EMBL GEMs Anaerovorax odorimutans DSM 5092, a genome-scale metabolic model of Anaerovorax odorimutans DSM 5092. It holds 92 reactions and 8 genes.
The model file names no subsystems; reactions are grouped by the subsystem or pathway that their identifiers have in BiGG, VMH, KEGG or MetaCyc, so a group may be only a fragment of its pathway.

- 2-Acyl-sn-glycero-3-phosphoethanolamine (n-C12:0) + ATP + Dodecanoate (n-C12:0) => AMP + Phosphatidylethanolamine (didodecanoyl, n-C12:0) + Diphosphate in the cytosol. 2-acyl-glycerophospho-ethanolamine acyltransferase (n-C12:0), no gene assigned.
- 2-Acyl-sn-glycero-3-phosphoethanolamine (n-C14:0) + ATP + Tetradecanoate (n-C14:0) => AMP + Phosphatidylethanolamine (ditetradecanoyl, n-C14:0) + Diphosphate in the cytosol. 2-acyl-glycerophospho-ethanolamine acyltransferase (n-C14:0), no gene assigned.
- 2-Acyl-sn-glycero-3-phosphoethanolamine (n-C16:0) + ATP + Hexadecanoate (n-C16:0) => AMP + Phosphatidylethanolamine (dihexadecanoyl, n-C16:0) + Diphosphate in the cytosol. 2-acyl-glycerophospho-ethanolamine acyltransferase (n-C16:0) (EC 2.3.1.40), no gene assigned.
- 2-Acyl-sn-glycero-3-phosphoethanolamine (n-C16:1) + ATP + Hexadecenoate (n-C16:1) => AMP + Phosphatidylethanolamine (dihexadec-9enoyl, n-C16:1) + Diphosphate in the cytosol. 2-acyl-glycerophospho-ethanolamine acyltransferase (n-C16:1), no gene assigned.
- 2-Acyl-sn-glycero-3-phosphoglycerol (n-C14:0) + ATP + Tetradecanoate (n-C14:0) => AMP + Phosphatidylglycerol (ditetradecanoyl, n-C14:0) + Diphosphate in the cytosol. 2-acyl-glycerophospho-glycerol acyltransferase (n-C14:0), no gene assigned.
- 2-Acyl-sn-glycero-3-phosphoglycerol (n-C16:0) + ATP + Hexadecanoate (n-C16:0) => AMP + Phosphatidylglycerol (dihexadecanoyl, n-C16:0) + Diphosphate in the cytosol. 2-acyl-glycerophospho-glycerol acyltransferase (n-C16:0), no gene assigned.
- Dodecanoyl-ACP (n-C12:0ACP) + H+ + Phosphate => Acyl carrier protein + Dodecanoly-phosphate (n-C12:0) in the cytosol. Acyl-(acyl carrier protein):phosphate acyltransferase (C12:0), encoded by WP_027399256.1.
- Dodecanoly-phosphate (n-C12:0) + Glycerol 3-phosphate => 1-dodecanoyl-sn-glycerol 3-phosphate + H+ + Phosphate in the cytosol. Acyl-phosphate:glycerol-3-phosphate acyltransferase (C12:0), encoded by WP_037372758.1.
- 1-dodecanoyl-sn-glycerol 3-phosphate + Dodecanoyl-ACP (n-C12:0ACP) => Acyl carrier protein + 1,2-didodecanoyl-sn-glycerol 3-phosphate in the cytosol. 1-tetradecanoyl-sn-glycerol 3-phosphate O-acyltransferase (n-C12:0) (EC 2.3.1.51), encoded by WP_027398849.1.
- CTP + H+ + 1,2-didodecanoyl-sn-glycerol 3-phosphate => CDP-1,2-didodecanoylglycerol + Diphosphate in the cytosol. CDP-diacylglycerol synthetase (n-C12:0) (EC 2.7.7.41), encoded by WP_027398299.1 or WP_051280115.1.
- CDP-1,2-didodecanoylglycerol + Glycerol 3-phosphate => CMP + H+ + Phosphatidylglycerophosphate (didodecanoyl, n-C12:0) in the cytosol. Phosphatidylglycerol synthase (n-C12:0) (EC 2.7.8.5), encoded by WP_027398530.1.
- H2O + Phosphatidylglycerophosphate (didodecanoyl, n-C12:0) => Phosphatidylglycerol (didodecanoyl, n-C12:0) + Phosphate in the cytosol. Phosphatidylglycerol phosphate phosphatase (n-C14:0) (EC 3.1.3.27), no gene assigned.
- H+ + Myristoyl-ACP (n-C14:0ACP) + Phosphate => Acyl carrier protein + Tetradecanoyl-phosphate (n-C14:0) in the cytosol. Acyl-(acyl carrier protein):phosphate acyltransferase (C14:0), encoded by WP_027399256.1.
- Glycerol 3-phosphate + Tetradecanoyl-phosphate (n-C14:0) => 1-tetradecanoyl-sn-glycerol 3-phosphate + H+ + Phosphate in the cytosol. Acyl-phosphate:glycerol-3-phosphate acyltransferase (C14:0), encoded by WP_037372758.1.
- 1-tetradecanoyl-sn-glycerol 3-phosphate + Myristoyl-ACP (n-C14:0ACP) => Acyl carrier protein + 1,2-ditetradecanoyl-sn-glycerol 3-phosphate in the cytosol. 1-tetradecanoyl-sn-glycerol 3-phosphate O-acyltransferase (n-C14:0) (EC 2.3.1.51), encoded by WP_027398849.1.
- CTP + H+ + 1,2-ditetradecanoyl-sn-glycerol 3-phosphate => CDP-1,2-ditetradecanoylglycerol + Diphosphate in the cytosol. CDP-diacylglycerol synthetase (n-C14:0) (EC 2.7.7.41), encoded by WP_027398299.1 or WP_051280115.1.
- CDP-1,2-ditetradecanoylglycerol + Glycerol 3-phosphate => CMP + H+ + Phosphatidylglycerophosphate (ditetradecanoyl, n-C14:0) in the cytosol. Phosphatidylglycerol synthase (n-C14:0), encoded by WP_027398530.1.
- H+ + Phosphate + Cis-tetradec-7-enoyl-[acyl-carrier protein] (n-C14:1) => Acyl carrier protein + Tetradecanoyl-phosphate (n-C14:1) in the cytosol. Acyl-(acyl carrier protein):phosphate acyltransferase (C14:1), encoded by WP_027399256.1.
- H2O + Tetradecanoyl-phosphate (n-C14:1) => 2 H+ + Phosphate + Tetradecenoate (n-C14:1) in the cytosol. Acylphosphatase (C14:1), no gene assigned.
- 2-Acyl-sn-glycero-3-phosphoethanolamine (n-C14:1) + ATP + Tetradecenoate (n-C14:1) => AMP + Phosphatidylethanolamine (ditetradec-7-enoyl, n-C14:1) + Diphosphate in the cytosol. 2-acyl-glycerophospho-ethanolamine acyltransferase (n-C14:1), no gene assigned.
- H+ + Palmitoyl-ACP (n-C16:0ACP) + Phosphate => Acyl carrier protein + Hexadecanoyl-phosphate (n-C16:0) in the cytosol. Acyl-(acyl carrier protein):phosphate acyltransferase (C16:0), encoded by WP_027399256.1.
- Glycerol 3-phosphate + Hexadecanoyl-phosphate (n-C16:0) => 1-hexadecanoyl-sn-glycerol 3-phosphate + H+ + Phosphate in the cytosol. Acyl-phosphate:glycerol-3-phosphate acyltransferase (C16:0), encoded by WP_037372758.1.
- 1-hexadecanoyl-sn-glycerol 3-phosphate + Palmitoyl-ACP (n-C16:0ACP) => Acyl carrier protein + 1,2-dihexadecanoyl-sn-glycerol 3-phosphate in the cytosol. 1-hexadecanoyl-sn-glycerol 3-phosphate O-acyltransferase (n-C16:0) (EC 2.3.1.51), encoded by WP_027398849.1.
- CTP + H+ + 1,2-dihexadecanoyl-sn-glycerol 3-phosphate => CDP-1,2-dihexadecanoylglycerol + Diphosphate in the cytosol. CDP-diacylglycerol synthetase (n-C16:0) (EC 2.7.7.41), encoded by WP_027398299.1 or WP_051280115.1.
- CDP-1,2-dihexadecanoylglycerol + Glycerol 3-phosphate => CMP + H+ + Phosphatidylglycerophosphate (dihexadecanoyl, n-C16:0) in the cytosol. Phosphatidylglycerol synthase (n-C16:0) (EC 2.7.8.5), encoded by WP_027398530.1.
- H+ + Cis-hexadec-9-enoyl-[acyl-carrier protein] (n-C16:1) + Phosphate => Acyl carrier protein + Hexadecanoyl-phosphate (n-C16:1) in the cytosol. Acyl-(acyl carrier protein):phosphate acyltransferase (C16:1), encoded by WP_027399256.1.
- Glycerol 3-phosphate + Hexadecanoyl-phosphate (n-C16:1) => 1-hexadec-9-enoyl-sn-glycerol 3-phosphate + H+ + Phosphate in the cytosol. Acyl-phosphate:glycerol-3-phosphate acyltransferase (C16:1), encoded by WP_037372758.1.
- 1-hexadec-9-enoyl-sn-glycerol 3-phosphate + Cis-hexadec-9-enoyl-[acyl-carrier protein] (n-C16:1) => Acyl carrier protein + 1,2-dihexadec-9-enoyl-sn-glycerol 3-phosphate in the cytosol. 1-hexadec-7-enoyl-sn-glycerol 3-phosphate O-acyltransferase (n-C16:1) (EC 2.3.1.51), encoded by WP_027398849.1.
- CTP + H+ + 1,2-dihexadec-9-enoyl-sn-glycerol 3-phosphate => CDP-1,2-dihexadec-9-enoylglycerol + Diphosphate in the cytosol. CDP-diacylglycerol synthetase (n-C16:1) (EC 2.7.7.41), encoded by WP_027398299.1 or WP_051280115.1.
- CDP-1,2-dihexadec-9-enoylglycerol + Glycerol 3-phosphate => CMP + H+ + Phosphatidylglycerophosphate (dihexadec-9-enoyl, n-C16:1) in the cytosol. Phosphatidylglycerol synthase (n-C16:1) (EC 2.7.8.5), encoded by WP_027398530.1.
- H2O + Phosphatidylglycerophosphate (dihexadec-9-enoyl, n-C16:1) => Phosphatidylglycerol (dihexadec-9-enoyl, n-C16:1) + Phosphate in the cytosol. Phosphatidylglycerol phosphate phosphatase (n-C16:1) (EC 3.1.3.27), no gene assigned.
- H+ + Octadecanoyl-ACP (n-C18:0ACP) + Phosphate => Acyl carrier protein + Octadecanoyl-phosphate (n-C18:0) in the cytosol. Acyl-(acyl carrier protein):phosphate acyltransferase (C18:0), encoded by WP_027399256.1.
- Glycerol 3-phosphate + Octadecanoyl-phosphate (n-C18:0) => 1-octadecanoyl-sn-glycerol 3-phosphate + H+ + Phosphate in the cytosol. Acyl-phosphate:glycerol-3-phosphate acyltransferase (C18:0), encoded by WP_037372758.1.
- 1-octadecanoyl-sn-glycerol 3-phosphate + Octadecanoyl-ACP (n-C18:0ACP) => Acyl carrier protein + 1,2-dioctadecanoyl-sn-glycerol 3-phosphate in the cytosol. 1-octadecanoyl-sn-glycerol 3-phosphate O-acyltransferase (n-C18:0) (EC 2.3.1.51), encoded by WP_027398849.1.
- CTP + H+ + 1,2-dioctadecanoyl-sn-glycerol 3-phosphate => CDP-1,2-dioctadecanoylglycerol + Diphosphate in the cytosol. CDP-diacylglycerol synthetase (n-C18:0) (EC 2.7.7.41), encoded by WP_027398299.1 or WP_051280115.1.
- CDP-1,2-dioctadecanoylglycerol + Glycerol 3-phosphate => CMP + H+ + Phosphatidylglycerophosphate (dioctadecanoyl, n-C18:0) in the cytosol. Phosphatidylglycerol synthase (n-C18:0) (EC 2.7.8.5), encoded by WP_027398530.1.
- H+ + Cis-octadec-11-enoyl-[acyl-carrier protein] (n-C18:1) + Phosphate => Acyl carrier protein + Octadecanoyl-phosphate (n-C18:1) in the cytosol. Acyl-(acyl carrier protein):phosphate acyltransferase (C18:1), encoded by WP_027399256.1.
- Glycerol 3-phosphate + Octadecanoyl-phosphate (n-C18:1) => 1-octadec-11-enoyl-sn-glycerol 3-phosphate + H+ + Phosphate in the cytosol. Acyl-phosphate:glycerol-3-phosphate acyltransferase (C18:1), encoded by WP_037372758.1.
- 1-octadec-11-enoyl-sn-glycerol 3-phosphate + Cis-octadec-11-enoyl-[acyl-carrier protein] (n-C18:1) => Acyl carrier protein + 1,2-dioctadec-11-enoyl-sn-glycerol 3-phosphate in the cytosol. 1-octadec-7-enoyl-sn-glycerol 3-phosphate O-acyltransferase (n-C18:1) (EC 2.3.1.51), encoded by WP_027398849.1.
- CTP + H+ + 1,2-dioctadec-11-enoyl-sn-glycerol 3-phosphate => CDP-1,2-dioctadec-11-enoylglycerol + Diphosphate in the cytosol. CDP-diacylglycerol synthetase (n-C18:1) (EC 2.7.7.41), encoded by WP_027398299.1 or WP_051280115.1.
- CDP-1,2-dioctadec-11-enoylglycerol + Glycerol 3-phosphate => CMP + H+ + Phosphatidylglycerophosphate (dioctadec-11-enoyl, n-C18:1) in the cytosol. Phosphatidylglycerol synthase (n-C18:1) (EC 2.7.8.5), encoded by WP_027398530.1.
- 1,2-Diacyl-sn-glycerol (didodecanoyl, n-C12:0) + ATP => ADP + H+ + 1,2-didodecanoyl-sn-glycerol 3-phosphate in the cytosol. Diacylglycerol kinase (n-C12:0), no gene assigned.
- 1,2-Diacyl-sn-glycerol (dihexadec-9-enoyl, n-C16:1) + ATP => ADP + H+ + 1,2-dihexadec-9-enoyl-sn-glycerol 3-phosphate in the cytosol. Diacylglycerol kinase (n-C16:1), no gene assigned.
- 2-octadecanoyl-sn-glycerol 3-phosphate + H2O => Glycerol 3-phosphate + 2 H+ + Octadecanoate (n-C18:0) in the cytosol. Lysophospholipase L2 (2-acylglycerophosphotidate, n-C18:0) (EC 3.1.1.5), no gene assigned.
- Dodecanoyl-ACP (n-C12:0ACP) + Glycerol 3-phosphate => 1-dodecanoyl-sn-glycerol 3-phosphate + Acyl carrier protein in the cytosol. Glycerol-3-phosphate acyltransferase (C12:0) (EC 2.3.1.15), encoded by WP_027399256.1.
- Glycerol 3-phosphate + Myristoyl-ACP (n-C14:0ACP) => 1-tetradecanoyl-sn-glycerol 3-phosphate + Acyl carrier protein in the cytosol. Glycerol-3-phosphate acyltransferase (C14:0) (EC 2.3.1.15), encoded by WP_027399256.1.
- Glycerol 3-phosphate + Palmitoyl-ACP (n-C16:0ACP) => 1-hexadecanoyl-sn-glycerol 3-phosphate + Acyl carrier protein in the cytosol. Glycerol-3-phosphate acyltransferase (C16:0) (EC 2.3.1.15), encoded by WP_027399256.1.
- Glycerol 3-phosphate + Cis-hexadec-9-enoyl-[acyl-carrier protein] (n-C16:1) => 1-hexadec-9-enoyl-sn-glycerol 3-phosphate + Acyl carrier protein in the cytosol. Glycerol-3-phosphate acyltransferase (C16:1) (EC 2.3.1.15), encoded by WP_027399256.1.
- Glycerol 3-phosphate + Octadecanoyl-ACP (n-C18:0ACP) => 1-octadecanoyl-sn-glycerol 3-phosphate + Acyl carrier protein in the cytosol. Glycerol-3-phosphate acyltransferase (C18:0) (EC 2.3.1.15), encoded by WP_027399256.1.
- Glycerol 3-phosphate + Cis-octadec-11-enoyl-[acyl-carrier protein] (n-C18:1) => 1-octadec-11-enoyl-sn-glycerol 3-phosphate + Acyl carrier protein in the cytosol. Glycerol-3-phosphate acyltransferase (C18:1) (EC 2.3.1.15), encoded by WP_027399256.1.
- Glycerol 3-phosphate + NAD+ <=> Dihydroxyacetone phosphate + H+ + NADH in the cytosol. Glycerol-3-phosphate dehydrogenase (NAD) (EC 1.1.1.94), encoded by WP_027399249.1 or WP_037373346.1.
- 2-Acyl-sn-glycero-3-phosphoethanolamine (n-C18:0) + ATP + Octadecanoate (n-C18:0) => AMP + Phosphatidylethanolamine (dioctadecanoyl, n-C18:0) + Diphosphate in the cytosol. 2-acyl-glycerophospho-ethanolamine acyltransferase (n-C18:0) (EC 2.3.1.40), no gene assigned.
- 2-Acyl-sn-glycero-3-phosphoglycerol (n-C18:0) + ATP + Octadecanoate (n-C18:0) => AMP + Phosphatidylglycerol (dioctadecanoyl, n-C18:0) + Diphosphate in the cytosol. 2-acyl-glycerophospho-glycerol acyltransferase (n-C18:0), no gene assigned.
- 2-octadec-11-enoyl-sn-glycerol 3-phosphate + H2O => Glycerol 3-phosphate + 2 H+ + Octadecenoate (n-C18:1) in the cytosol. Lysophospholipase L2 (2-acylglycerophosphotidate, n-C18:1), no gene assigned.
- 2-Acyl-sn-glycero-3-phosphoethanolamine (n-C18:1) + ATP + Octadecenoate (n-C18:1) => AMP + Phosphatidylethanolamine (dioctadec-11-enoyl, n-C18:1) + Diphosphate in the cytosol. 2-acyl-glycerophospho-ethanolamine acyltransferase (n-C18:1), no gene assigned.
- 2-Acyl-sn-glycero-3-phosphoglycerol (n-C18:1) + ATP + Octadecenoate (n-C18:1) => AMP + Phosphatidylglycerol (dioctadec-11-enoyl, n-C18:1) + Diphosphate in the cytosol. 2-acyl-glycerophospho-glycerol acyltransferase (n-C18:1), no gene assigned.
- 2-Acyl-sn-glycero-3-phosphoglycerol (n-C18:0) + H2O => Glycerophosphoglycerol + H+ + Octadecanoate (n-C18:0) in the cytosol. Lysophospholipase L2 (2-acylglycerophosphoglycerol, n-C18:0), no gene assigned.
- Glycerophosphoglycerol + H2O => Glycerol + Glycerol 3-phosphate + H+ in the cytosol. Glycerophosphodiester phosphodiesterase (Glycerophosphoglycerol) (EC 3.1.4.46), no gene assigned.
- 2-Acyl-sn-glycero-3-phosphoglycerol (n-C18:1) + H2O => Glycerophosphoglycerol + H+ + Octadecenoate (n-C18:1) in the cytosol. Lysophospholipase L2 (2-acylglycerophosphoglycerol, n-C18:1), no gene assigned.
- H2O + 1,2-didodecanoyl-sn-glycerol 3-phosphate => 1,2-Diacyl-sn-glycerol (didodecanoyl, n-C12:0) + Phosphate in the periplasm. Phosphatidate phosphatase (periplasmic, n-C12:0), no gene assigned.
- H2O + 1,2-dihexadec-9-enoyl-sn-glycerol 3-phosphate => 1,2-Diacyl-sn-glycerol (dihexadec-9-enoyl, n-C16:1) + Phosphate in the periplasm. Phosphatidate phosphatase (periplasmic, n-C16:1), no gene assigned.
- H2O + Phosphatidylglycerophosphate (didodecanoyl, n-C12:0) => Phosphatidylglycerol (didodecanoyl, n-C12:0) + Phosphate in the periplasm. Phosphatidylglycerol phosphate phosphatase (periplasm, n-C14:0) (EC 3.1.3.27), no gene assigned.
- H2O + Phosphatidylglycerol (didodecanoyl, n-C12:0) => 1-Acyl-sn-glycero-3-phosphoglycerol (n-C12:0) + Dodecanoate (n-C12:0) + H+ in the periplasm. Phospholipase A2 (phosphatidylglycerol, n-C12:0) (periplasm), no gene assigned.
- 1-Acyl-sn-glycero-3-phosphoglycerol (n-C12:0) + H2O => Dodecanoate (n-C12:0) + Glycerophosphoglycerol + H+ in the periplasm. Lysophospholipase L1 (2-acylglycerophosphoglycerol, n-C12:0) (periplasm), no gene assigned.
- H2O + Phosphatidylglycerophosphate (ditetradecanoyl, n-C14:0) => Phosphatidylglycerol (ditetradecanoyl, n-C14:0) + Phosphate in the periplasm. Phosphatidylglycerol phosphate phosphatase (periplasm, n-C14:0), no gene assigned.
- H2O + Phosphatidylglycerol (ditetradecanoyl, n-C14:0) => 2-Acyl-sn-glycero-3-phosphoglycerol (n-C14:0) + H+ + Tetradecanoate (n-C14:0) in the periplasm. Phospholipase A1 (phosphatidylglycerol, n-C14:0) (periplasm), no gene assigned.
- H2O + Phosphatidylglycerol (ditetradecanoyl, n-C14:0) => 1-Acyl-sn-glycero-3-phosphoglycerol (n-C14:0) + H+ + Tetradecanoate (n-C14:0) in the periplasm. Phospholipase A2 (phosphatidylglycerol, n-C14:0) (periplasm), no gene assigned.
- 1-Acyl-sn-glycero-3-phosphoglycerol (n-C14:0) + H2O => Glycerophosphoglycerol + H+ + Tetradecanoate (n-C14:0) in the periplasm. Lysophospholipase L1 (2-acylglycerophosphoglycerol, n-C14:0) (periplasm), no gene assigned.
- H2O + Phosphatidylglycerophosphate (dihexadecanoyl, n-C16:0) => Phosphatidylglycerol (dihexadecanoyl, n-C16:0) + Phosphate in the periplasm. Phosphatidylglycerol phosphate phosphatase (periplasm, n-C16:0) (EC 3.1.3.27), no gene assigned.
- H2O + Phosphatidylglycerol (dihexadecanoyl, n-C16:0) => 2-Acyl-sn-glycero-3-phosphoglycerol (n-C16:0) + H+ + Hexadecanoate (n-C16:0) in the periplasm. Phospholipase A1 (phosphatidylglycerol, n-C16:0) (periplasm), no gene assigned.
- H2O + Phosphatidylglycerol (dihexadecanoyl, n-C16:0) => 1-Acyl-sn-glycero-3-phosphoglycerol (n-C16:0) + H+ + Hexadecanoate (n-C16:0) in the periplasm. Phospholipase A2 (phosphatidylglycerol, n-C16:0) (periplasm), no gene assigned.
- 1-Acyl-sn-glycero-3-phosphoglycerol (n-C16:0) + H2O => Glycerophosphoglycerol + H+ + Hexadecanoate (n-C16:0) in the periplasm. Lysophospholipase L1 (2-acylglycerophosphoglycerol, n-C16:0) (periplasm), no gene assigned.
- H2O + Phosphatidylglycerophosphate (dihexadec-9-enoyl, n-C16:1) => Phosphatidylglycerol (dihexadec-9-enoyl, n-C16:1) + Phosphate in the periplasm. Phosphatidylglycerol phosphate phosphatase (periplasm, n-C16:1) (EC 3.1.3.27), no gene assigned.
- H2O + Phosphatidylglycerol (dihexadec-9-enoyl, n-C16:1) => 1-Acyl-sn-glycero-3-phosphoglycerol (n-C16:1) + H+ + Hexadecenoate (n-C16:1) in the periplasm. Phospholipase A2 (phosphatidylglycerol, n-C16:1) (periplasm), no gene assigned.
- 1-Acyl-sn-glycero-3-phosphoglycerol (n-C16:1) + H2O => Glycerophosphoglycerol + H+ + Hexadecenoate (n-C16:1) in the periplasm. Lysophospholipase L1 (2-acylglycerophosphoglycerol, n-C16:1) (periplasm), no gene assigned.
- H2O + Phosphatidylglycerophosphate (dioctadecanoyl, n-C18:0) => Phosphatidylglycerol (dioctadecanoyl, n-C18:0) + Phosphate in the periplasm. Phosphatidylglycerol phosphate phosphatase (periplasm, n-C18:0) (EC 3.1.3.27), no gene assigned.
- H2O + Phosphatidylglycerol (dioctadecanoyl, n-C18:0) => 2-Acyl-sn-glycero-3-phosphoglycerol (n-C18:0) + H+ + Octadecanoate (n-C18:0) in the periplasm. Phospholipase A1 (phosphatidylglycerol, n-C18:0) (periplasm), no gene assigned.
- H2O + Phosphatidylglycerophosphate (dioctadec-11-enoyl, n-C18:1) => Phosphatidylglycerol (dioctadec-11-enoyl, n-C18:1) + Phosphate in the periplasm. Phosphatidylglycerol phosphate phosphatase (periplasm, n-C18:1) (EC 3.1.3.27), no gene assigned.
- H2O + Phosphatidylglycerol (dioctadec-11-enoyl, n-C18:1) => 2-Acyl-sn-glycero-3-phosphoglycerol (n-C18:1) + H+ + Octadecenoate (n-C18:1) in the periplasm. Phospholipase A1 (phosphatidylglycerol, n-C18:1) (periplasm), no gene assigned.
- H2O + 1,2-dioctadecanoyl-sn-glycerol 3-phosphate => 2-octadecanoyl-sn-glycerol 3-phosphate + Octadecanoate (n-C18:0) in the periplasm. Phospholipase A1 (phosphatidate, n-C18:0) (periplasm) (EC 3.1.1.32), no gene assigned.
- H2O + 1,2-dioctadec-11-enoyl-sn-glycerol 3-phosphate => 2-octadec-11-enoyl-sn-glycerol 3-phosphate + Octadecenoate (n-C18:1) in the periplasm. Phospholipase A1 (phosphatidate, n-C18:1) (periplasm), no gene assigned.
- H2O + Phosphatidylethanolamine (didodecanoyl, n-C12:0) => 2-Acyl-sn-glycero-3-phosphoethanolamine (n-C12:0) + Dodecanoate (n-C12:0) + H+ in the periplasm. Phospholipase A1 (phosphatidylethanolamine, n-C12:0) (periplasm), no gene assigned.
- H2O + Phosphatidylethanolamine (ditetradecanoyl, n-C14:0) => 2-Acyl-sn-glycero-3-phosphoethanolamine (n-C14:0) + H+ + Tetradecanoate (n-C14:0) in the periplasm. Phospholipase A1 (phosphatidylethanolamine, n-C14:0) (periplasm), no gene assigned.
- H2O + Phosphatidylethanolamine (ditetradec-7-enoyl, n-C14:1) => 2-Acyl-sn-glycero-3-phosphoethanolamine (n-C14:1) + H+ + Tetradecenoate (n-C14:1) in the periplasm. Phospholipase A1 (phosphatidylethanolamine, n-C14:1) (periplasm), no gene assigned.
- H2O + Phosphatidylethanolamine (dihexadecanoyl, n-C16:0) => 2-Acyl-sn-glycero-3-phosphoethanolamine (n-C16:0) + H+ + Hexadecanoate (n-C16:0) in the periplasm. Phospholipase A1 (phosphatidylethanolamine, n-C16:0) (periplasm) (EC 3.1.1.32), no gene assigned.
- H2O + Phosphatidylethanolamine (dihexadec-9enoyl, n-C16:1) => 2-Acyl-sn-glycero-3-phosphoethanolamine (n-C16:1) + H+ + Hexadecenoate (n-C16:1) in the periplasm. Phospholipase A1 (phosphatidylethanolamine, n-C16:1) (periplasm), no gene assigned.
- H2O + Phosphatidylethanolamine (dioctadecanoyl, n-C18:0) => 2-Acyl-sn-glycero-3-phosphoethanolamine (n-C18:0) + H+ + Octadecanoate (n-C18:0) in the periplasm. Phospholipase A1 (phosphatidylethanolamine, n-C18:0) (periplasm) (EC 3.1.1.32), no gene assigned.
- H2O + Phosphatidylethanolamine (dioctadec-11-enoyl, n-C18:1) => 2-Acyl-sn-glycero-3-phosphoethanolamine (n-C18:1) + H+ + Octadecenoate (n-C18:1) in the periplasm. Phospholipase A1 (phosphatidylethanolamine, n-C18:1) (periplasm), no gene assigned.
- H2O + 1,2-ditetradecanoyl-sn-glycerol 3-phosphate => 1-tetradecanoyl-sn-glycerol 3-phosphate + H+ + Tetradecanoate (n-C14:0) in the periplasm. Phospholipase A2 (phosphatidate, n-C14:0) (periplasm) (EC 3.1.1.4), no gene assigned.
- 1-tetradecanoyl-sn-glycerol 3-phosphate + H2O => Glycerol 3-phosphate + H+ + Tetradecanoate (n-C14:0) in the periplasm. Lysophospholipase L1 (2-acylglycerophosphotidate, n-C14:0) (periplasm) (EC 3.1.1.5), no gene assigned.
- H2O + 1,2-dihexadecanoyl-sn-glycerol 3-phosphate => 1-hexadecanoyl-sn-glycerol 3-phosphate + H+ + Hexadecanoate (n-C16:0) in the periplasm. Phospholipase A2 (phosphatidate, n-C16:0) (periplasm) (EC 3.1.1.4), no gene assigned.
- 1-hexadecanoyl-sn-glycerol 3-phosphate + H2O => Glycerol 3-phosphate + H+ + Hexadecanoate (n-C16:0) in the periplasm. Lysophospholipase L1 (2-acylglycerophosphotidate, n-C16:0) (periplasm) (EC 3.1.1.5), no gene assigned.